One subsystem of AGORA 1.03 Bacteroides sp. 4_3_47FAA, a genome-scale metabolic model of Bacteroides sp. 4_3_47FAA: 16 reactions and 12 genes.

reaction | equation | compartment | EC | gene rule | PMID
L-aspartate oxidase | L-aspartate(1-) + H2O + O2 -> Hydrogen peroxide + Ammonium + Oxaloacetate | cytosol | 1.4.3.16, 1.4.3.2 | 457394.3.peg.640 | -
L-aspartate oxidase | L-aspartate(1-) + Fumarate -> H+ + Iminoaspartate + Succinate | cytosol | 1.5.99 | - | -
quinolinate synthase | Dihydroxyacetone phosphate + Iminoaspartate -> 2 H2O + phosphate + quinolinate(2-) | cytosol | 2.5.1.72 | 457394.3.peg.603 | -
Nicotinate-Nucleotide Diphosphorylase (Carboxylating) | 2 H+ + 5-Phospho-alpha-D-ribose 1-diphosphate + quinolinate(2-) -> CO2 + Nicotinate D-ribonucleotide + Diphosphate | cytosol | 2.4.2.19 | 457394.3.peg.1871 | -
Nicotinate-Nucleotide Adenylyltransferase | ATP + H+ + Nicotinate D-ribonucleotide -> Deamino-NAD+ + Diphosphate | cytosol | 2.7.7.1, 2.7.7.18 | 457394.3.peg.4136 | -
NAD synthase (nh3) | ATP + Deamino-NAD+ + Ammonium -> AMP + H+ + NAD+ + Diphosphate | cytosol | 6.3.1.5, 6.3.5.1 | 457394.3.peg.1881 | -
NAD Synthase (Glutamine-Hydrolysing) | ATP + Deamino-NAD+ + L-glutamine + H2O -> AMP + L-glutamate(1-) + H+ + NAD+ + Diphosphate | cytosol | 6.3.5.1 | 457394.3.peg.1881 | -
Nicotinate-nucleotide dimethylbenzimidazole phosphoribosyltransferase | 5,6-Dimethylbenzimidazole + Nicotinate D-ribonucleotide -> N1-(5-Phospho-alpha-D-ribosyl)-5,6-dimethylbenzimidazole + H+ + Nicotinate | cytosol | 2.4.2.21 | 457394.3.peg.3440 | -
NAPRTase | H+ + Nicotinate + 5-Phospho-alpha-D-ribose 1-diphosphate -> Nicotinate D-ribonucleotide + Diphosphate | cytosol | 2.4.2.11 | - | -
Nicotinate D-Ribonucleotide Phosphohydrolase | H2O + Nicotinate D-ribonucleotide -> Nicotinate D-ribonucleoside + phosphate | cytosol | 3.1.3.-, 3.1.3.5 | (457394.3.peg.1546 and 457394.3.peg.1547) or 457394.3.peg.3049 | -
nucleotide phosphatase | H+ + Nicotinate + alpha-D-Ribose 1-phosphate <-> Nicotinate D-ribonucleoside + phosphate | cytosol | 2.4.2.1 | 457394.3.peg.2193 or 457394.3.peg.2846 | -
L-aspartate oxidase | L-aspartate(1-) + O2 -> Hydrogen peroxide + H+ + Iminoaspartate | cytosol | 1.4.3.16 | 457394.3.peg.640 | -
L-aspartate oxidase | L-aspartate(1-) + FMN -> Reduced FMN + H+ + Iminoaspartate | cytosol | - | 457394.3.peg.640 | -
NAD Kinase | ATP + NAD+ -> ADP + H+ + NADP+ | cytosol | 2.7.1.23 | 457394.3.peg.1650 | -
NAD kinase (dTTP) | dTTP + NAD+ -> dTDP + H+ + NADP+ | cytosol | 2.7.1.23 | 457394.3.peg.1650 | -
Purine-Nucleoside Phosphorylase | phosphate + N-Ribosylnicotinamide <-> H+ + Nicotinamide + alpha-D-Ribose 1-phosphate | cytosol | 2.4.2, 2.4.2.1 | 457394.3.peg.2193 or 457394.3.peg.2193 or 457394.3.peg.2846 | -

Subsystem: NAD metabolism